A KEGG organism pathway
Organism: Bacteroides pectinophilus (Prokaryotes > Bacteria > Clostridia > unclassified Eubacteriales)
The steps and any description are KEGG's general ones. This genome's genes are matched to them by orthology.

Reaction sequence 1
(1) alpha-D-Glucose => alpha-D-Glucose 6-phosphate. ATP + alpha-D-Glucose <=> ADP + alpha-D-Glucose 6-phosphate (R01786, EC 2.7.1.2). Catalysed by glucokinase: NQ488_03260.
(2) alpha-D-Glucose 6-phosphate <=> D-Fructose 6-phosphate (R13199, EC 5.3.1.9). Catalysed by glucose-6-phosphate isomerase: NQ488_13220.
(3) D-Fructose 6-phosphate => D-Fructose 1,6-bisphosphate. ATP + D-Fructose 6-phosphate <=> ADP + D-Fructose 1,6-bisphosphate (R00756, EC 2.7.1.11). Catalysed by 6-phosphofructokinase 1: pfkA (NQ488_03290); ATP-dependent phosphofructokinase / diphosphate-dependent phosphofructokinase: NQ488_13665, NQ488_13710.
(4) D-Fructose 1,6-bisphosphate <=> Glycerone phosphate + D-Glyceraldehyde 3-phosphate (R01068, EC 4.1.2.13). Catalysed by fructose-bisphosphate aldolase, class II: fba (NQ488_13435).
(5) Glycerone phosphate <=> D-Glyceraldehyde 3-phosphate. D-Glyceraldehyde 3-phosphate <=> Glycerone phosphate (R01015, EC 5.3.1.1). Catalysed by triosephosphate isomerase (TIM): tpiA (NQ488_08170).
(6) D-Glyceraldehyde 3-phosphate <=> 3-Phospho-D-glyceroyl phosphate. D-Glyceraldehyde 3-phosphate + Orthophosphate + NAD+ <=> 3-Phospho-D-glyceroyl phosphate + NADH + H+ (R01061, EC 1.2.1.12). Catalysed by glyceraldehyde 3-phosphate dehydrogenase (phosphorylating): gap (NQ488_08180).
(7) 3-Phospho-D-glyceroyl phosphate <=> 3-Phospho-D-glycerate. ATP + 3-Phospho-D-glycerate <=> ADP + 3-Phospho-D-glyceroyl phosphate (R01512, EC 2.7.2.3). Catalysed by phosphoglycerate kinase: NQ488_08175.
(8) 3-Phospho-D-glycerate <=> 2-Phospho-D-glycerate. 2-Phospho-D-glycerate <=> 3-Phospho-D-glycerate (R01518, EC 5.4.2.12). Catalysed by 2,3-bisphosphoglycerate-independent phosphoglycerate mutase: gpmI (NQ488_08165).
(9) 2-Phospho-D-glycerate <=> Phosphoenolpyruvate. 2-Phospho-D-glycerate <=> Phosphoenolpyruvate + H2O (R00658, EC 4.2.1.11). Catalysed by enolase 1/2/3: eno (NQ488_02775).
(10) Phosphoenolpyruvate => Pyruvate. ATP + Pyruvate <=> ADP + Phosphoenolpyruvate (R00200, EC 2.7.1.40). Catalysed by pyruvate kinase: pyk (NQ488_08680).

Reaction sequence 2
(1) D-Fructose 6-phosphate + D-Glyceraldehyde 3-phosphate <=> D-Erythrose 4-phosphate + D-Xylulose 5-phosphate (R01067, EC 2.2.1.1). Catalysed by transketolase: tkt (NQ488_13670).
(2) D-Erythrose 4-phosphate + D-Fructose 6-phosphate <=> Sedoheptulose 7-phosphate + D-Glyceraldehyde 3-phosphate. Sedoheptulose 7-phosphate + D-Glyceraldehyde 3-phosphate <=> D-Erythrose 4-phosphate + D-Fructose 6-phosphate (R08575, EC 2.2.1.2). Catalysed by transaldolase: fsa (NQ488_03430).
(3) Sedoheptulose 7-phosphate + D-Glyceraldehyde 3-phosphate <=> D-Ribose 5-phosphate + D-Xylulose 5-phosphate (R01641, EC 2.2.1.1). Catalysed by transketolase: tkt.
(4) D-Xylulose 5-phosphate <=> D-Ribulose 5-phosphate. D-Ribulose 5-phosphate <=> D-Xylulose 5-phosphate (R01529, EC 5.1.3.1). Catalysed by ribulose-phosphate 3-epimerase: rpe (NQ488_06690), NQ488_09020.
(5) D-Ribulose 5-phosphate <=> D-Ribose 5-phosphate. D-Ribose 5-phosphate <=> D-Ribulose 5-phosphate (R01056, EC 5.3.1.6). Catalysed by ribose 5-phosphate isomerase B: rpiB (NQ488_13085).

Reaction sequence 3
(1) 3-Phospho-D-glycerate => 3-Phosphonooxypyruvate. 3-Phospho-D-glycerate + NAD+ <=> 3-Phosphonooxypyruvate + NADH + H+ (R01513, EC 1.1.1.95). Catalysed by D-3-phosphoglycerate dehydrogenase / 2-oxoglutarate reductase: NQ488_06305.
(2) 3-Phosphonooxypyruvate => O-Phospho-L-serine. O-Phospho-L-serine + 2-Oxoglutarate <=> 3-Phosphonooxypyruvate + L-Glutamate (R04173, EC 2.6.1.52). Catalysed by phosphoserine aminotransferase: serC (NQ488_06300).
(3) O-Phospho-L-serine => L-Serine. O-Phospho-L-serine + H2O <=> L-Serine + Orthophosphate (R00582, EC 3.1.3.3). Catalysed by phosphoserine / homoserine phosphotransferase: thrH (NQ488_10105).

Reaction sequence 4
(1) L-Serine => O-Acetyl-L-serine. L-Serine + Acetyl-CoA <=> O-Acetyl-L-serine + CoA (R00586, EC 2.3.1.30). Catalysed by serine O-acetyltransferase: cysE (NQ488_09940).
(2) O-Acetyl-L-serine + Hydrogen sulfide => L-Cysteine. O-Acetyl-L-serine + Hydrogen sulfide <=> L-Cysteine + Acetate (R00897, EC 2.5.1.47). Catalysed by cysteine synthase: cysK (NQ488_09990).

Reaction sequence 5
(1) Acetyl-CoA <=> Acetyl phosphate. Acetyl-CoA + Orthophosphate <=> CoA + Acetyl phosphate (R00230, EC 2.3.1.8). Catalysed by phosphate acetyltransferase: pta (NQ488_07485).
(2) Acetyl phosphate <=> Acetate. ATP + Acetate <=> ADP + Acetyl phosphate (R00315, EC 2.7.2.1). Catalysed by acetate kinase: NQ488_07480.

Reaction sequence 6 (genes listed for only part of it)
(1) D-Gluconic acid => 2-Dehydro-3-deoxy-D-gluconate. Reaction R01538. No gene is listed for this step.
(2) 2-Dehydro-3-deoxy-D-gluconate => 2-Dehydro-3-deoxy-6-phospho-D-gluconate. ATP + 2-Dehydro-3-deoxy-D-gluconate <=> ADP + 2-Dehydro-3-deoxy-6-phospho-D-gluconate (R01541, EC 2.7.1.45). Catalysed by 2-dehydro-3-deoxygluconokinase: NQ488_02955, NQ488_06995, NQ488_13945.
(3) 2-Dehydro-3-deoxy-6-phospho-D-gluconate <=> D-Glyceraldehyde 3-phosphate + Pyruvate (R05605, EC 4.1.2.14). Catalysed by 2-dehydro-3-deoxyphosphogluconate aldolase / (4S)-4-hydroxy-2-oxoglutarate aldolase: NQ488_07890.
(4) D-Glyceraldehyde 3-phosphate <=> 3-Phospho-D-glyceroyl phosphate. Reaction R01061 (gap), as in step 6 of reaction sequence 1.
(5) 3-Phospho-D-glyceroyl phosphate <=> 3-Phospho-D-glycerate. Reaction R01512 (NQ488_08175), as in step 7 of reaction sequence 1.

Reaction sequence 7 (genes listed for only part of it)
(1) Oxaloacetate + Acetyl-CoA <=> Citrate. Citrate + CoA <=> Acetyl-CoA + H2O + Oxaloacetate (R00351, EC 2.3.3.5). Catalysed by 2-methylcitrate synthase: NQ488_05570, NQ488_13500.
(2) Citrate => Isocitrate. Reaction R01325 then R01900 or R01324. No gene is listed for this step.
(3) Isocitrate => 2-Oxoglutarate. Isocitrate + NADP+ <=> Oxalosuccinate + NADPH + H+ (R01899, EC 1.1.1.42). Catalysed by isocitrate dehydrogenase: NQ488_05415. Then: Oxalosuccinate <=> 2-Oxoglutarate + CO2 (R00268, EC 1.1.1.42). Catalysed by isocitrate dehydrogenase: NQ488_05415. Alternatively: Isocitrate + NADP+ <=> 2-Oxoglutarate + CO2 + NADPH + H+ (R00267, EC 1.1.1.42). Catalysed by isocitrate dehydrogenase: NQ488_05415.

Further reactions
* Acetyl-CoA => Malonyl-CoA. ATP + Acetyl-CoA + HCO3- <=> ADP + Orthophosphate + Malonyl-CoA (R00742, EC 6.4.1.2). Catalysed by acetyl-CoA carboxylase, biotin carboxylase subunit: NQ488_06485; acetyl-CoA carboxylase biotin carboxyl carrier protein: accB (NQ488_06475).
* Fumarate <=> (S)-Malate. (S)-Malate <=> Fumarate + H2O (R01082, EC 4.2.1.2). Catalysed by fumarate hydratase subunit alpha: NQ488_00035; fumarate hydratase subunit beta: NQ488_00040.
* Acetyl-CoA <=> Pyruvate. 2 Reduced ferredoxin + Acetyl-CoA + CO2 + 2 H+ <=> 2 Oxidized ferredoxin + Pyruvate + CoA (R01196, EC 1.2.7.1). Catalysed by pyruvate-ferredoxin/flavodoxin oxidoreductase: nifJ (NQ488_08610).
* D-Erythrose 4-phosphate + Glycerone phosphate => Sedoheptulose 1,7-bisphosphate. Sedoheptulose 1,7-bisphosphate <=> Glycerone phosphate + D-Erythrose 4-phosphate (R01829, EC 4.1.2.13). Catalysed by fructose-bisphosphate aldolase, class II: fba.
* Acetyl-CoA <=> Pyruvate. Pyruvate + CoA + Oxidized flavodoxin <=> Acetyl-CoA + CO2 + Reduced flavodoxin (R10866, EC 1.2.8.1). Catalysed by pyruvate-ferredoxin/flavodoxin oxidoreductase: nifJ.
* Glycine => L-Serine. 5,10-Methylenetetrahydrofolate + Glycine + H2O <=> Tetrahydrofolate + L-Serine (R00945, EC 2.1.2.1). Catalysed by glycine hydroxymethyltransferase: NQ488_06440.
* D-Glucono-1,5-lactone 6-phosphate => 6-Phospho-D-gluconate. D-Glucono-1,5-lactone 6-phosphate + H2O <=> 6-Phospho-D-gluconate (R02035, EC 3.1.1.31). Catalysed by 6-phosphogluconolactonase: NQ488_06700.
* (S)-Malate <=> Pyruvate. (S)-Malate + NAD+ <=> Pyruvate + CO2 + NADH + H+ (R00214, EC 1.1.1.38). Catalysed by malate dehydrogenase (oxaloacetate-decarboxylating): NQ488_04465.
* Formate + Tetrahydrofolate => 10-Formyltetrahydrofolate. Tetrahydrofolate + Formate + ATP <=> ADP + Orthophosphate + 10-Formyltetrahydrofolate (R00943, EC 6.3.4.3). Catalysed by formate--tetrahydrofolate ligase: NQ488_06635.
* 10-Formyltetrahydrofolate => 5,10-Methenyltetrahydrofolate. 5,10-Methenyltetrahydrofolate + H2O <=> 10-Formyltetrahydrofolate + H+ (R01655, EC 3.5.4.9). Catalysed by methylenetetrahydrofolate dehydrogenase (NADP+) / methenyltetrahydrofolate cyclohydrolase: NQ488_06560; methenyltetrahydrofolate cyclohydrolase: NQ488_06555.
* 5,10-Methenyltetrahydrofolate => 5,10-Methylenetetrahydrofolate. 5,10-Methylenetetrahydrofolate + NADP+ <=> 5,10-Methenyltetrahydrofolate + NADPH (R01220, EC 1.5.1.5). Catalysed by methylenetetrahydrofolate dehydrogenase (NADP+) / methenyltetrahydrofolate cyclohydrolase: NQ488_06560.
* 5,10-Methylenetetrahydrofolate => 5-Methyltetrahydrofolate. 5-Methyltetrahydrofolate + NAD+ <=> 5,10-Methylenetetrahydrofolate + NADH + H+ (R07168, EC 1.5.1.54). Catalysed by methylenetetrahydrofolate reductase (NADH): metF (NQ488_02165).
* Oxaloacetate => Phosphoenolpyruvate. ATP + Oxaloacetate <=> ADP + Phosphoenolpyruvate + CO2 (R00341, EC 4.1.1.49). Catalysed by phosphoenolpyruvate carboxykinase (ATP): pckA (NQ488_10840).
* D-Ribose 5-phosphate <=> 5-Phospho-alpha-D-ribose 1-diphosphate. ATP + D-Ribose 5-phosphate <=> AMP + 5-Phospho-alpha-D-ribose 1-diphosphate (R01049, EC 2.7.6.1). Catalysed by ribose-phosphate pyrophosphokinase: NQ488_00855.
* alpha-D-Glucose 6-phosphate <=> beta-D-Fructose 6-phosphate (R02740, EC 5.3.1.9). Catalysed by glucose-6-phosphate isomerase: NQ488_13220.
* L-Serine => Ammonia + Pyruvate. L-Serine <=> Pyruvate + Ammonia (R00220, EC 4.3.1.17, 4.3.1.19). Catalysed by L-serine dehydratase: sdaAA (NQ488_12030), sdaAB (NQ488_12035); threonine dehydratase: ilvA (NQ488_07440).
* Ammonia => Carbamoyl phosphate. ATP + Ammonia + HCO3- <=> ADP + Carbamoyl phosphate + H2O (R00150, EC 2.7.2.2). Catalysed by carbamate kinase: NQ488_07930.

Name of this pathway: Carbon metabolism - Bacteroides pectinophilus
KEGG pathway bpen01200
Class: Pathway map

Modules complete in this genome
* Serine biosynthesis, glycerate-3P => serine (M00020)
* Cysteine biosynthesis, serine => cysteine (M00021)
* Glycolysis, core module involving three-carbon compounds (M00002)
* PRPP biosynthesis, ribose-5P => PRPP (M00005)
* Glycolysis (Embden-Meyerhof pathway), glucose => pyruvate (M00001)
* Pentose phosphate pathway, non-oxidative phase, fructose-6P => ribose-5P (M00007)
* Phosphate acetyltransferase-acetate kinase pathway, acetyl-CoA => acetate (M00579)
* Pyruvate oxidation, pyruvate => acetyl-CoA (M00307)
